# Cardiolipin Biosynthesis CL(i-13:0/18:2(9Z,11Z)/i-19:0/22:0) (SMP0324096)

Organism: Mus musculus
Category: Metabolite Pathway / Metabolic

## Description
Cardiolipin (CL) is an important component of the inner mitochondrial membrane where it constitutes about 20% of the total lipid composition. It is essential for the optimal function of numerous enzymes that are involved in mitochondrial energy metabolism (Wikipedia). Cardiolipin biosynthesis occurs mainly in the mitochondria, but there also exists an alternative synthesis route for CDP-diacylglycerol that takes place in the endoplasmic reticulum. This second route may supplement this pathway. All membrane-localized enzymes are coloured dark green in the image. First, dihydroxyacetone phosphate (or glycerone phosphate) from glycolysis is used by the cytosolic enzyme glycerol-3-phosphate dehydrogenase [NAD(+)] to synthesize sn-glycerol 3-phosphate. Second, the mitochondrial outer membrane enzyme glycerol-3-phosphate acyltransferase esterifies an acyl-group to the sn-1 position of sn-glycerol 3-phosphate to form 1-acyl-sn-glycerol 3-phosphate (lysophosphatidic acid or LPA). Third, the enzyme 1-acyl-sn-glycerol-3-phosphate acyltransferase converts LPA into phosphatidic acid (PA or 1,2-diacyl-sn-glycerol 3-phosphate) by esterifying an acyl-group to the sn-2 position of the glycerol backbone. PA is then transferred to the inner mitochondrial membrane to continue cardiolipin synthesis. Fourth, magnesium-dependent phosphatidate cytidylyltransferase catalyzes the conversion of PA into CDP-diacylglycerol. Fifth, CDP-diacylglycerol--glycerol-3-phosphate 3-phosphatidyltransferase synthesizes phosphatidylglycerophosphate (PGP). Sixth, phosphatidylglycerophosphatase and protein-tyrosine phosphatase dephosphorylates PGP to form phosphatidylglycerol (PG). Last, cardiolipin synthase catalyzes the synthesis of cardiolipin by transferring a phosphatidyl group from a second CDP-diacylglycerol to PG. It requires a divalent metal cation cofactor.

## References
PMID 3027100, PMID 3755721, PMID 3015943, PMID 1721057, PMID 16682971, PMID 16141072